oleate beta-oxidation in an organism or community that the file does not name
Subsystem of filtered-Reactions.tbl (DriesClose/Validation-PaRMMoSaHN), a genome-scale metabolic model of an organism or community that the file does not name. It holds 78 reactions and 8 genes.

1. Succinyl-CoA:acetyl-CoA C-acyltransferase (rxn00598_c0), EC 2.3.1.9, 2.3.1.16
   CoA + 3-Oxoadipyl-CoA => Acetyl-CoA + Succinyl-CoA  (cytosol)
   Genes: HFBJIN_02335 or HFBJIN_18645

2. Acetyl-CoA:acetyl-CoA C-acetyltransferase (rxn00178_c0), EC 2.3.1.16, 2.3.1.9
   2 Acetyl-CoA <=> CoA + Acetoacetyl-CoA  (cytosol)
   Genes: HFBJIN_02335 or HFBJIN_18645

3. (S)-3-Hydroxybutanoyl-CoA:NAD+ oxidoreductase (rxn01451_c0), EC 1.1.1.35
   NAD + (S)-3-Hydroxybutyryl-CoA <=> H+ + NADH + Acetoacetyl-CoA  (cytosol)
   Genes: HFBJIN_01740

4. acetyl-CoA:propanoyl-CoA 2-C-acetyltransferase (rxn00676_c0), EC 2.3.1.9, 2.3.1.16
   Acetyl-CoA + Propionyl-CoA <=> CoA + 2-Methylacetoacetyl-CoA  (cytosol)
   Genes: HFBJIN_02335 or HFBJIN_18645

5. butanoyl-CoA:acetyl-CoA C-butanoyltransferase (rxn00874_c0), EC 2.3.1.9, 2.3.1.16
   Acetyl-CoA + Butyryl-CoA <=> CoA + 3-Oxohexanoyl-CoA  (cytosol)
   Genes: HFBJIN_02335 or HFBJIN_18645

6. (S)-Hydroxyhexanoyl-CoA:NAD+ oxidoreductase (rxn03249_c0), EC 1.1.1.35
   NAD + (S)-Hydroxyhexanoyl-CoA <=> H+ + NADH + 3-Oxohexanoyl-CoA  (cytosol)
   Genes: HFBJIN_01740

7. Octanoyl-CoA:acetyl-CoA C-acyltransferase (rxn02680_c0), EC 2.3.1.9, 2.3.1.16
   Acetyl-CoA + Octanoyl-CoA <=> CoA + 3-Oxodecanoyl-CoA  (cytosol)
   Genes: HFBJIN_02335 or HFBJIN_18645

8. (S)-Hydroxydecanoyl-CoA:NAD+ oxidoreductase (rxn03244_c0), EC 1.1.1.35
   NAD + (S)-Hydroxydecanoyl-CoA <=> H+ + NADH + 3-Oxodecanoyl-CoA  (cytosol)
   Genes: HFBJIN_01740

9. myristoyl-CoA:acetylCoA C-myristoyltransferase (rxn02804_c0), EC 2.3.1.9, 2.3.1.16
   Acetyl-CoA + Myristoyl-CoA <=> CoA + 3-Oxopalmitoyl-CoA  (cytosol)
   Genes: HFBJIN_02335 or HFBJIN_18645

10. (S)-3-Hydroxyhexadecanoyl-CoA:NAD+ oxidoreductase (rxn03239_c0), EC 1.1.1.35
   NAD + (S)-3-Hydroxyhexadecanoyl-CoA <=> H+ + NADH + 3-Oxopalmitoyl-CoA  (cytosol)
   Genes: HFBJIN_01740

11. Decanoyl-CoA:acetyl-CoA C-acyltransferase (rxn03243_c0), EC 2.3.1.9, 2.3.1.16
   Acetyl-CoA + Decanoyl-CoA <=> CoA + 3-Oxododecanoyl-CoA  (cytosol)
   Genes: HFBJIN_02335 or HFBJIN_18645

12. (S)-3-Hydroxydodecanoyl-CoA:NAD+ oxidoreductase (rxn03242_c0), EC 1.1.1.35
   NAD + (S)-3-Hydroxydodecanoyl-CoA <=> H+ + NADH + 3-Oxododecanoyl-CoA  (cytosol)
   Genes: HFBJIN_01740

13. Hexanoyl-CoA:acetyl-CoA C-acyltransferase (rxn03248_c0), EC 2.3.1.9, 2.3.1.16
   Acetyl-CoA + Hexanoyl-CoA <=> CoA + 3-Oxooctanoyl-CoA  (cytosol)
   Genes: HFBJIN_02335 or HFBJIN_18645

14. (S)-Hydroxyoctanoyl-CoA:NAD+ oxidoreductase (rxn03246_c0), EC 1.1.1.35
   NAD + (S)-Hydroxyoctanoyl-CoA <=> H+ + NADH + 3-Oxooctanoyl-CoA  (cytosol)
   Genes: HFBJIN_01740

15. rxn03796 (rxn03796_c0), EC 2.3.1.9, 2.3.1.16
   CoA + Benzoyl acetyl-CoA <=> H+ + Acetyl-CoA + Benzoyl-CoA  (cytosol)
   Genes: HFBJIN_02335 or HFBJIN_18645

16. Acyl-CoA:acetyl-CoA C-acyltransferase (rxn05831_c0), EC 2.3.1.9, 2.3.1.16
   Acetyl-CoA + Acyl-CoA <=> CoA + 3-Oxoacyl-CoA  (cytosol)
   Genes: HFBJIN_02335 or HFBJIN_18645

17. (3S)-3-Hydroxyacyl-CoA:NAD+ oxidoreductase (rxn06037_c0), EC 1.1.1.35
   NAD + (S)-3-Hydroxyacyl-CoA <=> H+ + NADH + 3-Oxoacyl-CoA  (cytosol)
   Genes: HFBJIN_01740

18. Lauroyl-CoA:acetyl-CoA C-acyltransferase (rxn06510_c0), EC 2.3.1.9, 2.3.1.16
   Acetyl-CoA + Lauroyl-CoA <=> CoA + 3-Oxotetradecanoyl-CoA  (cytosol)
   Genes: HFBJIN_02335 or HFBJIN_18645

19. (S)-3-Hydroxytetradecanoyl-CoA:NAD+ oxidoreductase (rxn06777_c0), EC 1.1.1.35
   H+ + NADH + 3-Oxotetradecanoyl-CoA => NAD + (S)-3-Hydroxytetradecanoyl-CoA  (cytosol)
   Genes: HFBJIN_01740

20. rxn07681 (rxn07681_c0), EC 2.3.1.9, 2.3.1.16
   Acetyl-CoA + OPC6-CoA <=> CoA + 3-Oxo-OPC8-CoA  (cytosol)
   Genes: HFBJIN_02335 or HFBJIN_18645

21. rxn07680 (rxn07680_c0), EC 1.1.1.35
   NAD + 3-Hydroxy-OPC8-CoA <=> H+ + NADH + 3-Oxo-OPC8-CoA  (cytosol)
   Genes: HFBJIN_01740

22. rxn07685 (rxn07685_c0), EC 2.3.1.9, 2.3.1.16
   Acetyl-CoA + OPC4-CoA <=> CoA + 3-Oxo-OPC6-CoA  (cytosol)
   Genes: HFBJIN_02335 or HFBJIN_18645

23. rxn07684 (rxn07684_c0), EC 1.1.1.35
   NAD + 3-Hydroxy-OPC6-CoA <=> H+ + NADH + 3-Oxo-OPC6-CoA  (cytosol)
   Genes: HFBJIN_01740

24. rxn07689 (rxn07689_c0), EC 2.3.1.9, 2.3.1.16
   Acetyl-CoA + (+)-7-Isojasmonic acid CoA <=> CoA + 3-Oxo-OPC4-CoA  (cytosol)
   Genes: HFBJIN_02335 or HFBJIN_18645

25. rxn07688 (rxn07688_c0), EC 1.1.1.35
   NAD + 3-Hydroxy-OPC4-CoA <=> H+ + NADH + 3-Oxo-OPC4-CoA  (cytosol)
   Genes: HFBJIN_01740

26. rxn07727 (rxn07727_c0), EC 2.3.1.9, 2.3.1.16
   Acetyl-CoA + (4Z,7Z,10Z,13Z,16Z,19Z)-Docosahexaenoyl-CoA <=> CoA + (6Z,9Z,12Z,15Z,18Z,21Z)-3-Oxotetracosahexa-6,9,12,15,18,21-enoyl-CoA  (cytosol)
   Genes: HFBJIN_02335 or HFBJIN_18645

27. rxn07726 (rxn07726_c0), EC 1.1.1.35, 1.1.1.211
   NAD + (6Z,9Z,12Z,15Z,18Z,21Z)-3-Hydroxytetracosahexa-6,9,12,15,18,21- enoyl-CoA <=> H+ + NADH + (6Z,9Z,12Z,15Z,18Z,21Z)-3-Oxotetracosahexa-6,9,12,15,18,21-enoyl-CoA  (cytosol)
   Genes: HFBJIN_01740

28. rxn07743 (rxn07743_c0), EC 2.3.1.9, 2.3.1.16
   Acetyl-CoA + (4Z,7Z,10Z,13Z,16Z)-Docosapentaenoyl-CoA <=> CoA + (6Z,9Z,12Z,15Z,18Z)-3-Oxotetracosapenta-6,9,12,15,18-enoyl-CoA  (cytosol)
   Genes: HFBJIN_02335 or HFBJIN_18645

29. rxn07742 (rxn07742_c0), EC 1.1.1.35, 1.1.1.211
   NAD + (6Z,9Z,12Z,15Z,18Z)-3-Hydroxytetracosapenta-6,9,12,15,18-enoyl-CoA <=> H+ + NADH + (6Z,9Z,12Z,15Z,18Z)-3-Oxotetracosapenta-6,9,12,15,18-enoyl-CoA  (cytosol)
   Genes: HFBJIN_01740

30. 7-methyl-3-oxo-6-octenoyl-CoA:acetyl-CoA C-acyltransferase (rxn07880_c0), EC 2.3.1.9, 2.3.1.16
   CoA + 7-Methyl-3-oxo-6-octenoyl-CoA <=> Acetyl-CoA + 5-Methylhex-4-enoyl-CoA  (cytosol)
   Genes: HFBJIN_02335 or HFBJIN_18645

31. 3-methylcrotonyl-CoA:acetyl-CoA C-acyltransferase (rxn07884_c0), EC 2.3.1.9, 2.3.1.16
   CoA + 5-Methyl-3-oxo-4-hexenoyl-CoA <=> H+ + Acetyl-CoA + Dimethylacryloyl-CoA  (cytosol)
   Genes: HFBJIN_02335 or HFBJIN_18645

32. Butanoyl-CoA:oxygen 2-oxidoreductase (rxn00872_c0), EC 1.3.8.1
   Crotonyl-CoA + FADH2 => H+ + FAD + Butyryl-CoA  (cytosol)
   Genes: HFBJIN_01725 or HFBJIN_10560 or HFBJIN_14920 or HFBJIN_23090 or HFBJIN_26130

33. Butanoate:CoA ligase (AMP-forming) (rxn00873_c0), EC 6.2.1.3
   ATP + CoA + Butyrate => PPi + H+ + AMP + Butyryl-CoA  (cytosol)

34. Palmitate:CoA ligase (AMP-forming) (rxn00947_c0), EC 6.2.1.3
   ATP + CoA + Palmitate => PPi + H+ + AMP + Palmitoyl-CoA  (cytosol)

35. 2-Methylpropanoyl-CoA:oxygen 2,3-oxidoreductase (rxn01923_c0), EC 1.3.8.1
   O2 + 2 Isobutyryl-CoA => 2 H2O + 2 Methacrylyl-CoA  (cytosol)
   Genes: HFBJIN_01725 or HFBJIN_10560 or HFBJIN_14920 or HFBJIN_23090 or HFBJIN_26130

36. (S)-2-methylbutanoyl-CoA:oxygen 2,3-oxidoreductase (rxn02268_c0), EC 1.3.8.1
   O2 + 2 2-Methylbutyryl-CoA => 2 H2O + 2 Tiglyl-CoA  (cytosol)
   Genes: HFBJIN_01725 or HFBJIN_10560 or HFBJIN_14920 or HFBJIN_23090 or HFBJIN_26130

37. 3alpha,7alpha,24-trihydroxy-5beta-cholestanoyl-CoA:NAD+ oxidoreductase (rxn03287_c0), EC 1.1.1.35
   NAD + 3alpha,7alpha,24-Trihydroxy-5beta-cholestanoyl-CoA <=> H+ + NADH + 3alpha,7alpha-Dihydroxy-5beta-24-oxocholestanoyl-CoA  (cytosol)
   Genes: HFBJIN_01740

38. acetyl-CoA C-acyltransferase, putative / 3-ketoacyl-CoA thiolase, putative (rxn03288_c0), EC 2.3.1.9, 2.3.1.16
   CoA + 3alpha,7alpha-Dihydroxy-5beta-24-oxocholestanoyl-CoA => Propionyl-CoA + Chenodeoxyglycocholoyl-CoA  (cytosol)
   Genes: HFBJIN_02335 or HFBJIN_18645

39. 3alpha,7alpha,12alpha,24-tetrahydroxy-5beta-cholestanoyl-CoA:NAD+ oxidoreductase (rxn03289_c0), EC 1.1.1.35
   NAD + 3alpha,7alpha,12alpha,24-Tetrahydroxy-5beta-cholestanoyl-CoA <=> H+ + NADH + 3alpha,7alpha,12alpha-Trihydroxy-5beta-24-oxocholestanoyl-CoA  (cytosol)
   Genes: HFBJIN_01740

40. 3alpha,7alpha,12alpha,24-tetrahydroxy-5beta-cholestanoyl-CoA:NAD+ oxidoreductase (rxn15495_c0), EC 1.1.1.35
   NAD + (24R,25R)-3alpha,7alpha,12alpha,24-Tetrahydroxy-5beta-cholestan-26- oyl-CoA <=> H+ + NADH + 3alpha,7alpha,12alpha-Trihydroxy-5beta-24-oxocholestanoyl-CoA  (cytosol)
   Genes: HFBJIN_01740

41. (3S)-3-Hydroxyacyl-CoA:NAD+ oxidoreductase (rxn03860_c0), EC 1.1.1.35
   NAD + (Hydroxymethylphenyl)succinyl-CoA <=> H+ + NADH + Benzoylsuccinyl-CoA  (cytosol)
   Genes: HFBJIN_01740

42. (S)-3-hydroxyacyl-CoA:NAD+ oxidoreductase (rxn04750_c0), EC 1.1.1.35
   H+ + NADH + 3-Oxoadipyl-CoA => NAD + (3S)-3-Hydroxyadipyl-CoA  (cytosol)
   Genes: HFBJIN_01740

43. FACOAL140(ISO) (rxn05247_c0), EC 6.2.1.3
   ATP + CoA + fa1 => PPi + AMP + fa1coa  (cytosol)

44. FACOAL150(anteiso) (rxn05248_c0), EC 6.2.1.3
   ATP + CoA + fa4 => PPi + AMP + fa4coa  (cytosol)

45. FACOAL150(ISO) (rxn05249_c0), EC 6.2.1.3
   ATP + CoA + fa3 => PPi + AMP + fa3coa  (cytosol)

46. FACOAL160(ISO) (rxn05250_c0), EC 6.2.1.3
   ATP + CoA + fa6 => PPi + AMP + fa6coa  (cytosol)

47. FACOAL170(anteiso) (rxn05251_c0), EC 6.2.1.3
   ATP + CoA + fa12 => PPi + AMP + fa12coa  (cytosol)

48. FACOAL170(ISO) (rxn05252_c0), EC 6.2.1.3
   ATP + CoA + fa11 => PPi + AMP + fa11coa  (cytosol)

49. acyl-coenzyme A ligase (rxn05736_c0), EC 6.2.1.3
   ATP + CoA + Myristic acid => PPi + H+ + AMP + Myristoyl-CoA  (cytosol)

50. 3-hydroxy-5-methylhex-4-enoyl-CoA:NAD+ oxidoreductase (rxn07883_c0), EC 1.1.1.35
   NAD + 3-Hydroxy-5-methylhex-4-enoyl-CoA <=> H+ + NADH + 5-Methyl-3-oxo-4-hexenoyl-CoA  (cytosol)
   Genes: HFBJIN_01740

51. fatty-acid-CoA ligase (decanoate transport via vectoral Co-A coupling) (rxn08448_c0), EC 6.2.1.3
   ATP [cytosol] + CoA [cytosol] + H+ [extracellular space] + Decanoate [extracellular space] => PPi [cytosol] + 2 H+ [cytosol] + AMP [cytosol] + Decanoyl-CoA [cytosol]

52. fatty-acid-CoA ligase (dodecanoate transport via vectoral Co-A coupling) (rxn08449_c0), EC 6.2.1.3
   ATP [cytosol] + CoA [cytosol] + H+ [extracellular space] + ddca [extracellular space] => PPi [cytosol] + 2 H+ [cytosol] + AMP [cytosol] + Lauroyl-CoA [cytosol]

53. fatty-acid-CoA ligase (tetradecanoate transport via vectoral Co-A coupling) (rxn08450_c0), EC 6.2.1.3
   ATP [cytosol] + CoA [cytosol] + H+ [extracellular space] + Myristic acid [extracellular space] => PPi [cytosol] + 2 H+ [cytosol] + AMP [cytosol] + Myristoyl-CoA [cytosol]

54. fatty-acid-CoA ligase (tetradecenoate transport via vectoral Co-A coupling) (rxn08451_c0), EC 6.2.1.3
   ATP [cytosol] + CoA [cytosol] + H+ [extracellular space] + tetradecenoate [extracellular space] => PPi [cytosol] + H+ [cytosol] + AMP [cytosol] + Tetradecenoyl-CoA [cytosol]

55. fatty-acid-CoA ligase (hexadecanoate transport via vectoral Co-A coupling) (rxn08452_c0), EC 6.2.1.3
   ATP [cytosol] + CoA [cytosol] + H+ [extracellular space] + Palmitate [extracellular space] => PPi [cytosol] + 2 H+ [cytosol] + AMP [cytosol] + Palmitoyl-CoA [cytosol]

56. fatty-acid-CoA ligase (hexadecenoate transport via vectoral Co-A coupling) (rxn08453_c0), EC 6.2.1.3
   ATP [cytosol] + CoA [cytosol] + H+ [extracellular space] + hexadecenoate [extracellular space] => PPi [cytosol] + H+ [cytosol] + AMP [cytosol] + Hexadecenoyl-CoA [cytosol]

57. fatty-acid-CoA ligase (octadecanoate transport via vectoral Co-A coupling) (rxn08454_c0), EC 6.2.1.3
   ATP [cytosol] + CoA [cytosol] + H+ [extracellular space] + ocdca [extracellular space] => PPi [cytosol] + 2 H+ [cytosol] + AMP [cytosol] + strcoa [cytosol]

58. fatty-acid-CoA ligase (octadecenoate transport via vectoral Co-A coupling) (rxn08455_c0), EC 6.2.1.3
   ATP [cytosol] + CoA [cytosol] + H+ [extracellular space] + octadecenoate [extracellular space] => PPi [cytosol] + H+ [cytosol] + AMP [cytosol] + Octadecenoyl-CoA [cytosol]

59. fatty-acid-CoA ligase (hexanoate transport via vectoral Co-A coupling) (rxn08456_c0), EC 6.2.1.3
   ATP [cytosol] + CoA [cytosol] + H+ [extracellular space] + Hexanoate [extracellular space] => PPi [cytosol] + 2 H+ [cytosol] + AMP [cytosol] + Hexanoyl-CoA [cytosol]

60. Hexanoyl-CoA:(acceptor) 2,3-oxidoreductase (rxn03251_c0), EC 1.3.8.1
   H+ + FAD + Hexanoyl-CoA <=> FADH2 + (2E)-Hexenoyl-CoA  (cytosol)
   Genes: HFBJIN_01725 or HFBJIN_10560 or HFBJIN_14920 or HFBJIN_23090 or HFBJIN_26130

61. fatty-acid-CoA ligase (octanoate transport via vectoral Co-A coupling) (rxn08457_c0), EC 6.2.1.3
   ATP [cytosol] + CoA [cytosol] + H+ [extracellular space] + octanoate [extracellular space] => PPi [cytosol] + 2 H+ [cytosol] + AMP [cytosol] + Octanoyl-CoA [cytosol]

62. 3-hydroxyacyl-CoA dehydrogenase (3-oxooctadecanoyl-CoA) (rxn08700_c0), EC 1.1.1.35
   NAD + (S)-3-Hydroxyoctadecanoyl-CoA => H+ + NADH + 3-Oxostearoyl-CoA  (cytosol)
   Genes: HFBJIN_01740

63. 3-ketoacyl-CoA thiolase (rxn08767_c0), EC 2.3.1.9, 2.3.1.16
   CoA + 3-Oxostearoyl-CoA => H+ + Acetyl-CoA + Palmitoyl-CoA  (cytosol)
   Genes: HFBJIN_02335 or HFBJIN_18645

64. octanoyl-CoA ligase (rxn09444_c0), EC 6.2.1.3
   ATP + CoA + octanoate => PPi + H+ + AMP + Octanoyl-CoA  (cytosol)

65. fatty-acid--CoA ligase (octadecynoate) (rxn09447_c0), EC 6.2.1.3
   ATP + CoA + octadecynoate => PPi + AMP + Octadecynoyl-CoA  (cytosol)

66. acyl-coenzyme A ligase (rxn09449_c0), EC 6.2.1.3
   ATP + CoA + ocdca => PPi + H+ + AMP + strcoa  (cytosol)

67. acyl-coenzyme A ligase (rxn09452_c0), EC 6.2.1.3
   ATP + CoA + ddca => PPi + H+ + AMP + Lauroyl-CoA  (cytosol)

68. fatty-acid--CoA ligase (decanoate), peroxisomal (rxn09453_c0), EC 6.2.1.3
   ATP + CoA + Decanoate => PPi + H+ + AMP + Decanoyl-CoA  (cytosol)

69. fatty-acid--CoA ligase (Iso-C16:1) (rxn10019_c0), EC 6.2.1.3
   ATP + CoA + Fatty acid (Iso-C16:1) <=> PPi + H+ + AMP + Iso-C16:1 CoA  (cytosol)

70. fatty-acid--CoA ligase (anteiso-C17:1) (rxn10020_c0), EC 6.2.1.3
   ATP + CoA + Fatty acid (Anteiso-C17:1) <=> PPi + H+ + AMP + Anteiso-C17:1 CoA  (cytosol)

71. fatty-acid--CoA ligase (Iso-C17:1) (rxn10021_c0), EC 6.2.1.3
   ATP + CoA + Fatty acid (Iso-C17:1) <=> PPi + H+ + AMP + Iso-C17:1 CoA  (cytosol)

72. fatty-acid--CoA ligase (Iso-C14:0) (rxn10404_c0), EC 6.2.1.3
   ATP + CoA + fa1 => PPi + AMP + Iso-C14:0 CoA  (cytosol)

73. fatty-acid--CoA ligase (anteiso-C15:0) (rxn10405_c0), EC 6.2.1.3
   ATP + CoA + fa4 => PPi + AMP + Anteiso-C15:0 CoA  (cytosol)

74. fatty-acid--CoA ligase (Iso-C15:0) (rxn10406_c0), EC 6.2.1.3
   ATP + CoA + fa3 => PPi + AMP + Iso-C15:0 CoA  (cytosol)

75. fatty-acid--CoA ligase (Iso-C16:0) (rxn10407_c0), EC 6.2.1.3
   ATP + CoA + fa6 => PPi + AMP + Iso-C16:0 CoA  (cytosol)

76. fatty-acid--CoA ligase (Iso-C17:0) (rxn10409_c0), EC 6.2.1.3
   ATP + CoA + fa11 => PPi + AMP + Iso-C17:0 CoA  (cytosol)

77. acyl coa transferase (c18:1(c9)) (rxn12282_c0), EC 6.2.1.3
   ATP + CoA + Oleate => PPi + H+ + AMP + cis-octadec-9-enoyl-coa  (cytosol)

78. 3-Hydroxy-2-methylpropanoate:NAD+ oxidoreductase (rxn15510_c0), EC 1.1.1.35
   NAD + (2R)-3-hydroxy-2-methylpropanoate <=> H+ + NADH + (2S)-2-methyl-3-oxopropanoate  (cytosol)
   Genes: HFBJIN_01740